One subsystem of Marinobacter-adhaerens-HP15-LB (27410/course-materials), a genome-scale metabolic model of Marinobacter adhaerens HP15: 28 reactions and 19 genes.
The model file names no subsystems; reactions are grouped by the subsystem or pathway that their identifiers have in BiGG, VMH, KEGG or MetaCyc, so a group may be only a fragment of its pathway.

1. Murein D,D-endopeptidase (murein3px4p) (periplasm)
   H2O + Two disacharide linked murein units, tripeptide crosslinked tetrapeptide (A2pm->D-ala) (middle of chain) → Two linked disacharide tetrapeptide and tripeptide murein units (uncrosslinked, middle of chain)  (periplasm)
   Genes: pbpG or dacB

2. Murein lytic transglycosylase (murein4p3p) (periplasm)
   Two linked disacharide tetrapeptide and tripeptide murein units (uncrosslinked, middle of chain) → N-Acetyl-D-glucosamine(anhydrous)N-Acetylmuramyl-tripeptide + N-Acetyl-D-glucosamine(anhydrous)N-Acetylmuramyl-tetrapeptide  (periplasm)
   Genes: mltF or KQ249_RS13165 or KQ249_RS17495 or KQ249_RS00130

3. N-Acetyl-D-glucosamine(anhydrous)N-Acetylmuramyl-tripeptide amidase (periplasm)
   N-Acetyl-D-glucosamine(anhydrous)N-Acetylmuramyl-tripeptide + H2O → L-alanine-D-glutamate-meso-2,6-diaminoheptanedioate + N-Acetyl-D-glucosamine(anhydrous)N-Acetylmuramic acid  (periplasm)
   Genes: KQ249_RS16645

4. Tripeptide (LalaDgluMdap) transport via ABC system (periplasm)
   ATP [cytosol] + H2O [cytosol] + L-alanine-D-glutamate-meso-2,6-diaminoheptanedioate [periplasm] → L-alanine-D-glutamate-meso-2,6-diaminoheptanedioate [cytosol] + ADP [cytosol] + H+ [cytosol] + Phosphate [cytosol]
   Genes: KQ249_RS05105

5. UDP-N-acetylmuramate:L-alanyl-gamma-D-glutamyl-meso-diaminopimelate ligase
   L-alanine-D-glutamate-meso-2,6-diaminoheptanedioate + ATP + UDP-N-acetylmuramate → ADP + H+ + Phosphate + UDP-N-acetylmuramoyl-L-alanyl-D-gamma-glutamyl-meso-2,6-diaminopimelate  (cytosol)
   Genes: mpl

6. GlcNAc-anhMurNAc transport in via proton symport (periplasm)
   N-Acetyl-D-glucosamine(anhydrous)N-Acetylmuramic acid [periplasm] + H+ [periplasm] → N-Acetyl-D-glucosamine(anhydrous)N-Acetylmuramic acid [cytosol] + H+ [cytosol]
   Genes: KQ249_RS15955

7. N-Acetyl-D-glucosamine(anhydrous)N-Acetylmuramyl beta -1,4-N-acetylglucosaminidase
   N-Acetyl-D-glucosamine(anhydrous)N-Acetylmuramic acid + H2O → N-Acetyl-D-glucosamine + 1,6-anhydrous-N-Acetylmuramate  (cytosol)
   Genes: KQ249_RS12695

8. N-acetylglucosamine kinase, EC 2.7.1.59
   N-Acetyl-D-glucosamine + ATP → N-Acetyl-D-glucosamine 6-phosphate + ADP + H+  (cytosol)

9. 1,6-anhydrous-N-Acetylmuramate kinase
   1,6-anhydrous-N-Acetylmuramate + ATP + H2O → N-acetylmuramate 6-phosphate + ADP + H+  (cytosol)
   Genes: KQ249_RS05845

10. GlcNAc-anhMurNAc tripeptide transport in via proton symport (periplasm)
   N-Acetyl-D-glucosamine(anhydrous)N-Acetylmuramyl-tripeptide [periplasm] + H+ [periplasm] → N-Acetyl-D-glucosamine(anhydrous)N-Acetylmuramyl-tripeptide [cytosol] + H+ [cytosol]
   Genes: KQ249_RS15955

11. N-Acetyl-D-glucosamine(anhydrous)N-Acetylmuramyl-tripeptide amidase
   N-Acetyl-D-glucosamine(anhydrous)N-Acetylmuramyl-tripeptide + H2O → L-alanine-D-glutamate-meso-2,6-diaminoheptanedioate + N-Acetyl-D-glucosamine(anhydrous)N-Acetylmuramic acid  (cytosol)
   Genes: WP_014576740.1

12. N-Acetyl-D-glucosamine(anhydrous)N-Acetylmuramyl-tripeptide beta -1,4-N-acetylglucosaminidase
   N-Acetyl-D-glucosamine(anhydrous)N-Acetylmuramyl-tripeptide + H2O → N-Acetyl-D-glucosamine + 1,6-anhydrous-N-Acetylmuramyl-tripeptide  (cytosol)
   Genes: KQ249_RS12695

13. Anhydrous-N-Acetylmuramyl-tripeptide amidase
   1,6-anhydrous-N-Acetylmuramyl-tripeptide + H2O → L-alanine-D-glutamate-meso-2,6-diaminoheptanedioate + 1,6-anhydrous-N-Acetylmuramate  (cytosol)
   Genes: WP_014576740.1

14. N-Acetyl-D-glucosamine(anhydrous)N-Acetylmuramyl-tetrapeptide amidase (periplasm)
   N-Acetyl-D-glucosamine(anhydrous)N-Acetylmuramyl-tetrapeptide + H2O → L-alanine-D-glutamate-meso-2,6-diaminoheptanedioate-D-alanine + N-Acetyl-D-glucosamine(anhydrous)N-Acetylmuramic acid  (periplasm)
   Genes: KQ249_RS16645

15. Tetrapeptide (LalaDgluMdapDala) transport via ABC system (periplasm)
   ATP [cytosol] + H2O [cytosol] + L-alanine-D-glutamate-meso-2,6-diaminoheptanedioate-D-alanine [periplasm] → L-alanine-D-glutamate-meso-2,6-diaminoheptanedioate-D-alanine [cytosol] + ADP [cytosol] + H+ [cytosol] + Phosphate [cytosol]
   Genes: KQ249_RS05105

16. UDP-N-acetylmuramate:L-alanyl-gamma-D-glutamyl-meso-diaminopimelate-D-alanine ligase
   L-alanine-D-glutamate-meso-2,6-diaminoheptanedioate-D-alanine + ATP + UDP-N-acetylmuramate → ADP + H+ + Phosphate + UDP-N-acetylmuramoyl-L-alanyl-D-gamma-glutamyl-meso-2,6-diaminopimelate-D-alanine  (cytosol)
   Genes: mpl

17. UDP-N-acetylmuramoyl-L-alanyl-D-gamma-glutamyl-meso-2,6-diaminopimelate-D-alanine L,D-carboxypeptidase
   H2O + UDP-N-acetylmuramoyl-L-alanyl-D-gamma-glutamyl-meso-2,6-diaminopimelate-D-alanine → D-Alanine + UDP-N-acetylmuramoyl-L-alanyl-D-gamma-glutamyl-meso-2,6-diaminopimelate  (cytosol)

18. GlcNAc-anhMurNAc tetrapeptide transport in via proton symport (periplasm)
   N-Acetyl-D-glucosamine(anhydrous)N-Acetylmuramyl-tetrapeptide [periplasm] + H+ [periplasm] → N-Acetyl-D-glucosamine(anhydrous)N-Acetylmuramyl-tetrapeptide [cytosol] + H+ [cytosol]
   Genes: KQ249_RS15955

19. N-Acetyl-D-glucosamine(anhydrous)N-Acetylmuramyl-tetrapeptide amidase
   N-Acetyl-D-glucosamine(anhydrous)N-Acetylmuramyl-tetrapeptide + H2O → L-alanine-D-glutamate-meso-2,6-diaminoheptanedioate-D-alanine + N-Acetyl-D-glucosamine(anhydrous)N-Acetylmuramic acid  (cytosol)
   Genes: WP_014576740.1

20. N-Acetyl-D-glucosamine(anhydrous)N-Acetylmuramyl-tetrapeptide beta -1,4-N-acetylglucosaminidase
   N-Acetyl-D-glucosamine(anhydrous)N-Acetylmuramyl-tetrapeptide + H2O → N-Acetyl-D-glucosamine + 1,6-anhydrous-N-Acetylmuramyl-tetrapeptide  (cytosol)
   Genes: KQ249_RS12695

21. Anhydrous-N-Acetylmuramyl-tetrapeptide amidase
   1,6-anhydrous-N-Acetylmuramyl-tetrapeptide + H2O → L-alanine-D-glutamate-meso-2,6-diaminoheptanedioate-D-alanine + 1,6-anhydrous-N-Acetylmuramate  (cytosol)
   Genes: WP_014576740.1

22. Murein D,D-endopeptidase (murein5px4p) (periplasm)
   H2O + Two disacharide linked murein units, pentapeptide crosslinked tetrapeptide (A2pm->D-ala) (middle of chain) → Two linked disacharide pentapeptide and tetrapeptide murein units (uncrosslinked, middle of chain)  (periplasm)
   Genes: pbpG or dacB

23. Murein D,D-endopeptidase (murein4px4px4p) (periplasm)
   H2O + Three disacharide linked murein units (tetrapeptide crosslinked tetrapeptide (A2pm->D-ala) & tetrapeptide corsslinked tetrapeptide (A2pm->D-ala)) (middle of chain) → Three disacharide linked murein units (tetrapeptide crosslinked tetrapeptide (A2pm->D-ala), one uncrosslinked tetrapaptide) (middle of chain)  (periplasm)
   Genes: pbpG or dacB

24. Murein lytic transglycosylase (murein4px4p4p) (periplasm)
   Three disacharide linked murein units (tetrapeptide crosslinked tetrapeptide (A2pm->D-ala), one uncrosslinked tetrapaptide) (middle of chain) → N-Acetyl-D-glucosamine(anhydrous)N-Acetylmuramyl-tetrapeptide + Two disacharide linked murein units, tetrapeptide corsslinked tetrapeptide (A2pm->D-ala) (middle of chain)  (periplasm)
   Genes: mltF or KQ249_RS13165 or KQ249_RS17495 or KQ249_RS00130

25. Murein D,D-endopeptidase (murein4px4p) (periplasm)
   H2O + Two disacharide linked murein units, tetrapeptide corsslinked tetrapeptide (A2pm->D-ala) (middle of chain) → Two linked disacharide tetrapeptide murein units (uncrosslinked, middle of chain)  (periplasm)
   Genes: pbpG or dacB

26. Murein lytic transglycosylase (murein4p4p) (periplasm)
   Two linked disacharide tetrapeptide murein units (uncrosslinked, middle of chain) → 2 N-Acetyl-D-glucosamine(anhydrous)N-Acetylmuramyl-tetrapeptide  (periplasm)
   Genes: mltF or KQ249_RS13165 or KQ249_RS17495 or KQ249_RS00130

27. Murein L,D-endopeptidase (murein5px3p) (periplasm)
   H2O + Two disacharide linked murein units, pentapeptide corsslinked tripeptide (A2pm->A2pm) (middle of chain) → Two linked disacharide pentapeptide and tripeptide murein units (uncrosslinked, middle of chain)  (periplasm)
   Genes: KQ249_RS06990 or KQ249_RS10185 or KQ249_RS15230 or KQ249_RS17420 or KQ249_RS19115 or KQ249_RS05850

28. Murein lytic transglycosylase (murein3p3p) (periplasm)
   Two linked disacharide tripeptide murein units (uncrosslinked, middle of chain) → 2 N-Acetyl-D-glucosamine(anhydrous)N-Acetylmuramyl-tripeptide  (periplasm)
   Genes: mltF or KQ249_RS13165 or KQ249_RS17495 or KQ249_RS00130

Genes: KQ249_RS05105, WP_014576740.1, KQ249_RS16645, KQ249_RS12695, KQ249_RS15955, KQ249_RS05845, pbpG, dacB, KQ249_RS06990, KQ249_RS10185, KQ249_RS15230, KQ249_RS17420, KQ249_RS19115, KQ249_RS05850, mltF, KQ249_RS13165, KQ249_RS17495, KQ249_RS00130, mpl

Subsystem: Murein Recycling